Exchange and demand reactions in an organism or community that the file does not name
Subsystem of Cola (uditakankananonononono/mega27-02-virtual-cell), a genome-scale metabolic model of an organism or community that the file does not name. It holds 15 reactions.

Boundary reactions, extracellular space, both ways: Trans 4 Hydroxy L proline; Acetoacetate; D-Allose; D-Galacturonate; Myo-Inositol; L-Lyxose; Propanoyl phosphate.

Boundary reactions, cytosol, leaves the system: P-Cresol; 4-Hydroxy-benzyl alcohol; 5'-deoxyribose; S-Adenosyl-4-methylthio-2-oxobutanoate; Heme O C49H56FeN4O5; Molybdate; Oxamate; Siroheme.